A KEGG organism pathway
Organism: Pseudoalteromonas sp. Xi13 (Prokaryotes > Bacteria > other Gammaproteobacteria > Pseudoalteromonas)
The steps and any description are KEGG's general ones. This genome's genes are matched to them by orthology.
Only part of this genome's gene assignments is listed here.

## Reaction sequence 1
(1) D-Glucose 1-phosphate => dTDP-glucose. dTTP + D-Glucose 1-phosphate <=> Diphosphate + dTDP-glucose (R02328, EC 2.7.7.24). Catalysed by glucose-1-phosphate thymidylyltransferase: rfbA (EJ103_02140).
(2) dTDP-glucose => dTDP-4-oxo-6-deoxy-D-glucose. dTDP-glucose <=> dTDP-4-oxo-6-deoxy-D-glucose + H2O (R06513, EC 4.2.1.46). Catalysed by dTDP-glucose 4,6-dehydratase: rfbB (EJ103_02155).
(3) dTDP-4-oxo-6-deoxy-D-glucose <=> dTDP-4-dehydro-beta-L-rhamnose (R06514, EC 5.1.3.13). Catalysed by dTDP-4-dehydrorhamnose 3,5-epimerase: rfbC (EJ103_02145).
(4) dTDP-4-dehydro-beta-L-rhamnose => dTDP-L-rhamnose. dTDP-L-rhamnose + NADP+ <=> dTDP-4-dehydro-beta-L-rhamnose + NADPH + H+ (R02777, EC 1.1.1.133). Catalysed by dTDP-4-dehydrorhamnose reductase: rfbD (EJ103_02150).

## Reaction sequence 2 (genes listed for only part of it)
(1) Sedoheptulose 7-phosphate => D-glycero-beta-D-manno-Heptose 7-phosphate. Reaction R05645.
(2) D-glycero-beta-D-manno-Heptose 7-phosphate => D-glycero-beta-D-manno-Heptose 1,7-bisphosphate. ATP + D-glycero-beta-D-manno-Heptose 7-phosphate <=> ADP + D-glycero-beta-D-manno-Heptose 1,7-bisphosphate (R05646, EC 2.7.1.167). Catalysed by D-beta-D-heptose 7-phosphate kinase / D-beta-D-heptose 1-phosphate adenosyltransferase: hldE (EJ103_03860).
(3) D-glycero-beta-D-manno-Heptose 1,7-bisphosphate => D-glycero-beta-D-manno-Heptose 1-phosphate. D-glycero-beta-D-manno-Heptose 1,7-bisphosphate + H2O <=> D-glycero-beta-D-manno-Heptose 1-phosphate + Orthophosphate (R05647, EC 3.1.3.82). Catalysed by D-glycero-D-manno-heptose 1,7-bisphosphate phosphatase: EJ103_03890.
(4) D-glycero-beta-D-manno-Heptose 1-phosphate => ADP-D-glycero-beta-D-manno-heptose. ATP + D-glycero-beta-D-manno-Heptose 1-phosphate <=> Diphosphate + ADP-D-glycero-beta-D-manno-heptose (R05644, EC 2.7.7.70). Catalysed by D-beta-D-heptose 7-phosphate kinase / D-beta-D-heptose 1-phosphate adenosyltransferase: hldE.
(5) ADP-D-glycero-beta-D-manno-heptose => ADP-L-glycero-beta-D-manno-heptose. Reaction R05176.

## Further reactions
- UDP-N-acetyl-alpha-D-glucosamine => UDP-2-acetamido-4-dehydro-2,6-dideoxyglucose. UDP-N-acetyl-alpha-D-glucosamine <=> UDP-2-acetamido-4-dehydro-2,6-dideoxyglucose + H2O (R10266, EC 4.2.1.135). Catalysed by UDP-N-acetylglucosamine 4,6-dehydratase: EJ103_02055.
- D-glycero-alpha-D-manno-Heptose 1,7-bisphosphate => D-glycero-alpha-D-manno-Heptose 1-phosphate. D-glycero-alpha-D-manno-Heptose 1,7-bisphosphate + H2O <=> D-glycero-alpha-D-manno-Heptose 1-phosphate + Orthophosphate (R09771, EC 3.1.3.83). Catalysed by D-glycero-D-manno-heptose 1,7-bisphosphate phosphatase: EJ103_03890.
- D-Glucose 1-phosphate <=> UDP-glucose. UTP + D-Glucose 1-phosphate <=> Diphosphate + UDP-glucose (R00289, EC 2.7.7.9). Catalysed by UTP--glucose-1-phosphate uridylyltransferase: galU (EJ103_02290), galU (EJ103_06770), galU (EJ103_12345).
- N-Acetyl-alpha-D-glucosamine 1-phosphate => UDP-N-acetyl-alpha-D-glucosamine. UTP + N-Acetyl-alpha-D-glucosamine 1-phosphate <=> Diphosphate + UDP-N-acetyl-alpha-D-glucosamine (R00416, EC 2.7.7.23). Catalysed by bifunctional UDP-N-acetylglucosamine pyrophosphorylase / glucosamine-1-phosphate N-acetyltransferase: glmU (EJ103_16430).

The pathway described above: O-Antigen nucleotide sugar biosynthesis - Pseudoalteromonas sp. Xi13
KEGG pathway pxsi00541
Class: Metabolism > Glycan biosynthesis and metabolism

## Modules complete in this genome
- dTDP-L-Rha biosynthesis, Glc-1P => dTDP-L-Rha (M00793)
